Gut microbiome atlas model msp_1009: Thiamine metabolism
Organism: Senegalimassilia anaerobia (metagenomic species pangenome msp_1009)
9 reactions.
The model file names no subsystems; reactions are grouped by the subsystem or pathway that their identifiers have in BiGG, VMH, KEGG or MetaCyc, so a group may be only a fragment of its pathway.

1. ATP:4-amino-5-hydroxymethyl-2-methylpyrimidine 5-phosphotransferase, EC 2.7.1.49
   ATP + Toxopyrimidine -> ADP + 4-Amino-5-phosphomethyl-2-methylpyrimidine  (cytosol)

2. ATP:4-amino-2-methyl-5-phosphomethylpyrimidine phosphotransferase, EC 2.7.4.7
   ATP + 4-Amino-5-phosphomethyl-2-methylpyrimidine <-> ADP + 4-Amino-2-methyl-5-diphosphomethylpyrimidine  (cytosol)

3. 2-Methyl-4-amino-5-hydroxymethylpyrimidine-diphosphate:4-methyl-5-, EC 2.5.1.3
   H+ + 4-Methyl-5--2-phosphoethyl-thiazole + 4-Amino-2-methyl-5-diphosphomethylpyrimidine <-> PPi + Thiamine phosphate  (cytosol)

4. thiamin phosphatase, extracellular, EC 3.1.3.-, 3.1.3.2
   H2O + Thiamine phosphate -> Phosphate + H+ + Thiamin  (cytosol)

5. ATP:thiamin pyrophosphotransferase, EC 2.7.6.2
   ATP + Thiamin -> AMP + TPP  (cytosol)

6. Thiamin diphosphate phosphohydrolase, EC 3.6.1.15
   H2O + TPP -> Phosphate + H+ + Thiamine phosphate  (cytosol)

7. ATP:thiamin pyrophosphotransferase, EC 2.7.4.15, 2.7.6.2
   ATP + TPP <-> ADP + Thiamin triphosphate  (cytosol)

8. 1-Deoxy-D-xylulose-5-phosphate pyruvate-lyase (carboxylating), EC 2.2.1.7
   Pyruvate + H+ + Glyceraldehyde3-phosphate -> CO2 + 1-deoxy-D-xylulose5-phosphate  (cytosol)

9. L-cysteine:[ThiI] sulfurtransferase, EC 2.8.1.7
   L-Cysteine + C15811 <-> L-Alanine + C15812  (cytosol)